One subsystem of KB1 (AGStecher/OMM12-Resource), a genome-scale metabolic model of Enterococcus faecalis: 57 reactions and 5 genes.

1. 2,5-dioxopentanoate:NADP+ 5-oxidoreductase, EC 1.2.1.3, 1.1.1.70
   H2O + NADP + 2,5-Dioxopentanoate ⇌ 2 H+ + 2-Oxoglutarate + NADPH  (cytosol)
   Genes: QQR11082_1 or QQR12626_1

2. Acetaldehyde:NAD+ oxidoreductase, EC 1.2.1.5
   H2O + NAD + Acetaldehyde → 2 H+ + NADH + Acetate  (cytosol)
   Genes: QQR11082_1 or QQR12626_1

3. 3-aminopropanal:NAD+ oxidoreductase, EC 1.2.1.5
   2 H+ + NADH + beta-Alanine ⇌ H2O + NAD + 3-Aminopropanal  (cytosol)
   Genes: QQR11082_1 or QQR12626_1

4. Butanoate:CoA ligase (AMP-forming), EC 6.2.1.2, 6.2.1.3
   ATP + CoA + Butyrate → PPi + H+ + AMP + Butyryl-CoA  (cytosol)
   Genes: QQR13478_1

5. Palmitate:CoA ligase (AMP-forming), EC 6.2.1.2, 6.2.1.3
   ATP + CoA + Palmitate → PPi + H+ + AMP + Palmitoyl-CoA  (cytosol)
   Genes: QQR13478_1

6. D-Glyceraldehyde:NAD+ oxidoreductase, EC 1.2.1.3, 1.1.1.70
   H2O + NAD + D-Glyceraldehyde → 2 H+ + NADH + Glycerate  (cytosol)
   Genes: QQR11082_1 or QQR12626_1

7. 4-Aminobutyraldehyde:NAD+ oxidoreductase, EC 1.2.1.3, 1.1.1.70
   H2O + NADP + 4-Aminobutanal → 2 H+ + NADPH + GABA  (cytosol)
   Genes: QQR11082_1 or QQR12626_1

8. hexadecanal:NADP+ delta2-oxidoreductase, EC 1.3.1.27
   H+ + NADPH + 2-trans-Hexadecenal → NADP + Hexadecanal  (cytosol)
   Genes: QQR12022_1 or QQR13143_1

9. 4-aminobutanal:NAD+ 1-oxidoreductase, EC 1.2.1.19, 1.5.1.35
   H2O + NAD + 4-Aminobutanal → 2 H+ + NADH + GABA  (cytosol)
   Genes: QQR11082_1 or QQR12626_1

10. Indole-3-acetaldehyde:NAD+ oxidoreductase, EC 1.2.1.3, 1.1.1.70
   H2O + NAD + Indoleacetaldehyde ⇌ 2 H+ + NADH + Indoleacetate  (cytosol)
   Genes: QQR11082_1 or QQR12626_1

11. 2-Propyn-1-al:NAD+ oxidoreductase, EC 1.2.1.3, 1.1.1.70
   H2O + NAD + 2-Propyn-1-al ⇌ 2 H+ + NADH + Propynoate  (cytosol)
   Genes: QQR11082_1 or QQR12626_1

12. D-Glucuronolactone:NAD+ oxidoreductase, EC 1.2.1.3, 1.1.1.70
   2 H2O + NAD + Glucurone → 3 H+ + NADH + D-Glucarate  (cytosol)
   Genes: QQR11082_1 or QQR12626_1

13. 4-Trimethylammoniobutanal:NAD+ 1-oxidoreductase, EC 1.2.1.47
   H2O + NAD + 4-Trimethylammoniobutanal ⇌ 2 H+ + NADH + gamma-butyrobetaine  (cytosol)
   Genes: QQR11082_1 or QQR12626_1

14. 3,4-Dihydroxyphenylacetaldehyde:NAD+ oxidoreductase, EC 1.2.1.29
   H2O + NAD + Protocatechuatealdehyde ⇌ 2 H+ + NADH + Homoprotocatechuate  (cytosol)
   Genes: QQR11082_1 or QQR12626_1

15. (S)-Methylmalonate semialdehyde:NAD+ oxidoreductase, EC 1.2.1.3, 1.1.1.70
   H2O + NAD + 3-Oxo-2-methylpropanoate ⇌ 2 H+ + NADH + Methylmalonate  (cytosol)
   Genes: QQR11082_1 or QQR12626_1

16. Imidazole acetaldehyde:NAD+ oxidoreductase, EC 1.2.1.3, 1.1.1.70
   H2O + NAD + Imidazole acetaldehyde ⇌ 2 H+ + NADH + 4-Imidazoleacetate  (cytosol)
   Genes: QQR11082_1 or QQR12626_1

17. 3alpha,7alpha-Dihydroxy-5beta-cholestan-26-al:NAD+ oxidoreductase, EC 1.2.1.3, 1.1.1.70
   H2O + NAD + 3alpha,7alpha-Dihydroxy-5beta-cholestan-26-al ⇌ 2 H+ + NADH + 3alpha,7alpha-Dihydroxy-5beta-cholestanate  (cytosol)
   Genes: QQR11082_1 or QQR12626_1

18. 3,4-Dihydroxymandelaldehyde:NAD+ oxidoreductase, EC 1.2.1.5
   H2O + NAD + 3,4-Dihydroxymandelaldehyde ⇌ 2 H+ + NADH + Dihydroxymandelic acid  (cytosol)
   Genes: QQR11082_1 or QQR12626_1

19. 3-Methoxy-4-hydroxyphenylglycolaldehyde:NAD+ oxidoreductase, EC 1.2.1.5
   H2O + NAD + 3-Methoxy-4-hydroxyphenylglycolaldehyde ⇌ 2 H+ + NADH + Vanillylmandelic acid  (cytosol)
   Genes: QQR11082_1 or QQR12626_1

20. 5-Hydroxyindoleacetaldehyde:NAD+ oxidoreductase, EC 1.2.1.3, 1.1.1.70
   H2O + NAD + 5-Hydroxyindoleacetaldehyde ⇌ 2 H+ + NADH + 5-Hydroxyindoleacetate  (cytosol)
   Genes: QQR11082_1 or QQR12626_1

21. N4-Acetylaminobutanal:NAD+ oxidoreductase, EC 1.2.1.3, 1.1.1.70
   H2O + NAD + N4-Acetylaminobutanal ⇌ 2 H+ + NADH + 4-Acetamidobutanoate  (cytosol)
   Genes: QQR11082_1 or QQR12626_1

22. Chloroacetaldehyde:NAD+ oxidoreductase, EC 1.2.1.3, 1.1.1.70
   H2O + NAD + 2-Chloroethanal ⇌ 2 H+ + NADH + Chloroacetic acid  (cytosol)
   Genes: QQR11082_1 or QQR12626_1

23. Aldehyde:NAD+ oxidoreductase, EC 1.2.1.3, 1.1.1.70
   H2O + NAD + Perillaldehyde ⇌ 2 H+ + NADH + Perillic acid  (cytosol)
   Genes: QQR11082_1 or QQR12626_1

24. FACOAL140(ISO), EC 6.2.1.2, 6.2.1.3
   ATP + CoA + fa1 → PPi + AMP + fa1coa  (cytosol)
   Genes: QQR13478_1

25. FACOAL150(anteiso), EC 6.2.1.2, 6.2.1.3
   ATP + CoA + fa4 → PPi + AMP + fa4coa  (cytosol)
   Genes: QQR13478_1

26. FACOAL150(ISO), EC 6.2.1.2, 6.2.1.3
   ATP + CoA + fa3 → PPi + AMP + fa3coa  (cytosol)
   Genes: QQR13478_1

27. FACOAL160(ISO), EC 6.2.1.2, 6.2.1.3
   ATP + CoA + fa6 → PPi + AMP + fa6coa  (cytosol)
   Genes: QQR13478_1

28. FACOAL170(anteiso), EC 6.2.1.2, 6.2.1.3
   ATP + CoA + fa12 → PPi + AMP + fa12coa  (cytosol)
   Genes: QQR13478_1

29. FACOAL170(ISO), EC 6.2.1.2, 6.2.1.3
   ATP + CoA + fa11 → PPi + AMP + fa11coa  (cytosol)
   Genes: QQR13478_1

30. acyl-coenzyme A ligase, EC 6.2.1.2, 6.2.1.3
   ATP + CoA + Myristic acid → PPi + H+ + AMP + Myristoyl-CoA  (cytosol)
   Genes: QQR13478_1

31. fatty-acid-CoA ligase (decanoate transport via vectoral Co-A coupling), EC 6.2.1.2, 6.2.1.3
   ATP [cytosol] + CoA [cytosol] + H+ [extracellular space] + Decanoate [extracellular space] → PPi [cytosol] + 2 H+ [cytosol] + AMP [cytosol] + Decanoyl-CoA [cytosol]
   Genes: QQR13478_1

32. fatty-acid-CoA ligase (dodecanoate transport via vectoral Co-A coupling), EC 6.2.1.2, 6.2.1.3
   ATP [cytosol] + CoA [cytosol] + H+ [extracellular space] + ddca [extracellular space] → PPi [cytosol] + 2 H+ [cytosol] + AMP [cytosol] + Lauroyl-CoA [cytosol]
   Genes: QQR13478_1

33. fatty-acid-CoA ligase (tetradecanoate transport via vectoral Co-A coupling), EC 6.2.1.2, 6.2.1.3
   ATP [cytosol] + CoA [cytosol] + H+ [extracellular space] + Myristic acid [extracellular space] → PPi [cytosol] + 2 H+ [cytosol] + AMP [cytosol] + Myristoyl-CoA [cytosol]
   Genes: QQR13478_1

34. fatty-acid-CoA ligase (tetradecenoate transport via vectoral Co-A coupling), EC 6.2.1.2, 6.2.1.3
   ATP [cytosol] + CoA [cytosol] + H+ [extracellular space] + tetradecenoate [extracellular space] → PPi [cytosol] + H+ [cytosol] + AMP [cytosol] + Tetradecenoyl-CoA [cytosol]
   Genes: QQR13478_1

35. fatty-acid-CoA ligase (hexadecanoate transport via vectoral Co-A coupling), EC 6.2.1.2, 6.2.1.3
   ATP [cytosol] + CoA [cytosol] + H+ [extracellular space] + Palmitate [extracellular space] → PPi [cytosol] + 2 H+ [cytosol] + AMP [cytosol] + Palmitoyl-CoA [cytosol]
   Genes: QQR13478_1

36. fatty-acid-CoA ligase (hexadecenoate transport via vectoral Co-A coupling), EC 6.2.1.2, 6.2.1.3
   ATP [cytosol] + CoA [cytosol] + H+ [extracellular space] + hexadecenoate [extracellular space] → PPi [cytosol] + H+ [cytosol] + AMP [cytosol] + Hexadecenoyl-CoA [cytosol]
   Genes: QQR13478_1

37. fatty-acid-CoA ligase (octadecanoate transport via vectoral Co-A coupling), EC 6.2.1.2, 6.2.1.3
   ATP [cytosol] + CoA [cytosol] + H+ [extracellular space] + ocdca [extracellular space] → PPi [cytosol] + 2 H+ [cytosol] + AMP [cytosol] + strcoa [cytosol]
   Genes: QQR13478_1

38. fatty-acid-CoA ligase (octadecenoate transport via vectoral Co-A coupling), EC 6.2.1.2, 6.2.1.3
   ATP [cytosol] + CoA [cytosol] + H+ [extracellular space] + octadecenoate [extracellular space] → PPi [cytosol] + H+ [cytosol] + AMP [cytosol] + Octadecenoyl-CoA [cytosol]
   Genes: QQR13478_1

39. fatty-acid-CoA ligase (hexanoate transport via vectoral Co-A coupling), EC 6.2.1.2, 6.2.1.3
   ATP [cytosol] + CoA [cytosol] + H+ [extracellular space] + Hexanoate [extracellular space] → PPi [cytosol] + 2 H+ [cytosol] + AMP [cytosol] + Hexanoyl-CoA [cytosol]
   Genes: QQR13478_1

40. fatty-acid-CoA ligase (octanoate transport via vectoral Co-A coupling), EC 6.2.1.2, 6.2.1.3
   ATP [cytosol] + CoA [cytosol] + H+ [extracellular space] + octanoate [extracellular space] → PPi [cytosol] + 2 H+ [cytosol] + AMP [cytosol] + Octanoyl-CoA [cytosol]
   Genes: QQR13478_1

41. fatty-acid--CoA ligase (octadecynoate), EC 6.2.1.2, 6.2.1.3
   ATP + CoA + octadecynoate → PPi + AMP + Octadecynoyl-CoA  (cytosol)
   Genes: QQR13478_1

42. acyl-coenzyme A ligase, EC 6.2.1.2, 6.2.1.3
   ATP + CoA + ocdca → PPi + H+ + AMP + strcoa  (cytosol)
   Genes: QQR13478_1

43. acyl-coenzyme A ligase, EC 6.2.1.2, 6.2.1.3
   ATP + CoA + ddca → PPi + H+ + AMP + Lauroyl-CoA  (cytosol)
   Genes: QQR13478_1

44. fatty-acid--CoA ligase (decanoate), peroxisomal, EC 6.2.1.2, 6.2.1.3
   ATP + CoA + Decanoate → PPi + H+ + AMP + Decanoyl-CoA  (cytosol)
   Genes: QQR13478_1

45. 1-octanal dehydrogenase (NAD+), EC 1.2.1.3, 1.1.1.70
   H2O + NAD + octanal ⇌ 2 H+ + NADH + octanoate  (cytosol)
   Genes: QQR11082_1 or QQR12626_1

46. octanoyl-CoA ligase, EC 6.2.1.2, 6.2.1.3
   ATP + CoA + octanoate → PPi + H+ + AMP + Octanoyl-CoA  (cytosol)
   Genes: QQR13478_1

47. fatty aldehyde dehydrogenase, EC 1.2.1.3, 1.1.1.70
   H2O + NAD + 1-Octanal ⇌ 2 H+ + NADH + octanoate  (cytosol)
   Genes: QQR11082_1 or QQR12626_1

48. fatty-acid--CoA ligase (Iso-C16:1), EC 6.2.1.2, 6.2.1.3
   ATP + CoA + Fatty acid (Iso-C16:1) ⇌ PPi + H+ + AMP + Iso-C16:1 CoA  (cytosol)
   Genes: QQR13478_1

49. fatty-acid--CoA ligase (anteiso-C17:1), EC 6.2.1.2, 6.2.1.3
   ATP + CoA + Fatty acid (Anteiso-C17:1) ⇌ PPi + H+ + AMP + Anteiso-C17:1 CoA  (cytosol)
   Genes: QQR13478_1

50. fatty-acid--CoA ligase (Iso-C17:1), EC 6.2.1.2, 6.2.1.3
   ATP + CoA + Fatty acid (Iso-C17:1) ⇌ PPi + H+ + AMP + Iso-C17:1 CoA  (cytosol)
   Genes: QQR13478_1

51. fatty-acid--CoA ligase (Iso-C14:0), EC 6.2.1.2, 6.2.1.3
   ATP + CoA + fa1 → PPi + AMP + Iso-C14:0 CoA  (cytosol)
   Genes: QQR13478_1

52. fatty-acid--CoA ligase (anteiso-C15:0), EC 6.2.1.2, 6.2.1.3
   ATP + CoA + fa4 → PPi + AMP + Anteiso-C15:0 CoA  (cytosol)
   Genes: QQR13478_1

53. fatty-acid--CoA ligase (Iso-C15:0), EC 6.2.1.2, 6.2.1.3
   ATP + CoA + fa3 → PPi + AMP + Iso-C15:0 CoA  (cytosol)
   Genes: QQR13478_1

54. fatty-acid--CoA ligase (Iso-C16:0), EC 6.2.1.2, 6.2.1.3
   ATP + CoA + fa6 → PPi + AMP + Iso-C16:0 CoA  (cytosol)
   Genes: QQR13478_1

55. fatty-acid--CoA ligase (Iso-C17:0), EC 6.2.1.2, 6.2.1.3
   ATP + CoA + fa11 → PPi + AMP + Iso-C17:0 CoA  (cytosol)
   Genes: QQR13478_1

56. acyl coa transferase (c18:1(c9)), EC 6.2.1.2, 6.2.1.3
   ATP + CoA + Oleate → PPi + H+ + AMP + cis-octadec-9-enoyl-coa  (cytosol)
   Genes: QQR13478_1

57. 3-Butyn-1-al:NAD+ oxidoreductase, EC 1.2.1.3, 1.1.1.70
   H2O + NAD + 3-Butyn-1-al ⇌ 2 H+ + NADH + 3-Butynoate  (cytosol)
   Genes: QQR11082_1 or QQR12626_1

Subsystem: sphingosine and sphingosine-1-phosphate metabolism